Tyrosine, Tryptophan, and Phenylalanine Metabolism in Escherichia coli str. K-12 substr. MG1655
Subsystem of 140407_iJO1366_reduced_DM (dmccloskey/SBaaS), a genome-scale metabolic model of Escherichia coli str. K-12 substr. MG1655. It holds 23 reactions and 15 genes.

1. chorismate mutase, EC 5.4.99.5
   chorismate → Prephenate  (cytoplasm)
   Genes: pheA [b2599] or tyrA [b2600]

2. prephenate dehydrogenase, EC 1.3.1.12
   Nicotinamide adenine dinucleotide + Prephenate → Nicotinamide adenine dinucleotide - reduced + 3-(4-Hydroxyphenyl)pyruvate + CO2  (cytoplasm)
   Genes: tyrA [b2600]

3. TYRTA_reverse
   L-Glutamate + 3-(4-Hydroxyphenyl)pyruvate → 2-Oxoglutarate + L-Tyrosine  (cytoplasm)
   Genes: tyrB [b4054] or aspC [b0928]

4. phenylalanine transaminase, EC 2.6.1.1, 2.6.1.5, 2.6.1.57
   L-Phenylalanine + 2-Oxoglutarate → Phenylpyruvate + L-Glutamate  (cytoplasm)
   Genes: tyrB [b4054] or aspC [b0928] or ilvE [b3770]

5. PHETA1_reverse
   L-Glutamate + Phenylpyruvate → L-Phenylalanine + 2-Oxoglutarate  (cytoplasm)
   Genes: tyrB [b4054] or aspC [b0928] or ilvE [b3770]

6. tyrosine transaminase, EC 2.6.1.1, 2.6.1.5, 2.6.1.57
   2-Oxoglutarate + L-Tyrosine → L-Glutamate + 3-(4-Hydroxyphenyl)pyruvate  (cytoplasm)
   Genes: tyrB [b4054] or aspC [b0928]

7. prephenate dehydratase, EC 4.2.1.51, 4.2.1.91
   H+ + Prephenate → H2O + CO2 + Phenylpyruvate  (cytoplasm)
   Genes: pheA [b2599]

8. chorismate synthase, EC 4.2.3.5
   5-O-(1-Carboxyvinyl)-3-phosphoshikimate → chorismate + Phosphate  (cytoplasm)
   Genes: aroC [b2329]

9. chor_and_prpp_to_3ig3p
   L-Glutamine + chorismate + 5-Phospho-alpha-D-ribose 1-diphosphate → L-Glutamate + CO2 + C'-(3-Indolyl)-glycerol 3-phosphate + Pyruvate + Diphosphate + H2O  (cytoplasm)

10. tryptophan synthase (indoleglycerol phosphate), EC 4.2.1.20
   L-Serine + C'-(3-Indolyl)-glycerol 3-phosphate → H2O + Glyceraldehyde 3-phosphate + L-Tryptophan  (cytoplasm)
   Genes: trpA [b1260] and trpB [b1261]

11. Tryptophanase (L-tryptophan), EC 4.1.99.1
   H2O + L-Tryptophan → Pyruvate + Ammonium + Indole  (cytoplasm)
   Genes: tnaA [b3708]

12. tryptophan synthase (indole), EC 4.2.1.122, 4.2.1.20
   L-Serine + Indole → H2O + L-Tryptophan  (cytoplasm)
   Genes: trpA [b1260] and trpB [b1261]

13. TRPAS2_reverse
   Pyruvate + Ammonium + Indole → H2O + L-Tryptophan  (cytoplasm)
   Genes: tnaA [b3708]

14. tryptophan synthase (indoleglycerol phosphate), EC 4.1.2.8, 4.2.1.20
   C'-(3-Indolyl)-glycerol 3-phosphate → Indole + Glyceraldehyde 3-phosphate  (cytoplasm)
   Genes: trpA [b1260] and trpB [b1261]

15. 3-dehydroquinate dehydratase, irreversible, EC 4.2.1.10
   3-Dehydroquinate → H2O + 3-Dehydroshikimate  (cytoplasm)
   Genes: aroD [b1693]

16. shikimate dehydrogenase, EC 1.1.1.25, 1.1.1.282
   Nicotinamide adenine dinucleotide phosphate - reduced + 3-Dehydroshikimate + H+ → Shikimate + Nicotinamide adenine dinucleotide phosphate  (cytoplasm)
   Genes: ydiB [b1692] or aroE [b3281]

17. shikimate kinase, EC 2.7.1.71
   Shikimate + ATP → ADP + H+ + Shikimate 5-phosphate  (cytoplasm)
   Genes: aroK [b3390] or aroL [b0388]

18. 3-phosphoshikimate 1-carboxyvinyltransferase, EC 2.5.1.19
   Phosphoenolpyruvate + Shikimate 5-phosphate → 5-O-(1-Carboxyvinyl)-3-phosphoshikimate + Phosphate  (cytoplasm)
   Genes: aroA [b0908]

19. PSCVT_reverse
   5-O-(1-Carboxyvinyl)-3-phosphoshikimate + Phosphate → Phosphoenolpyruvate + Shikimate 5-phosphate  (cytoplasm)
   Genes: aroA [b0908]

20. e4p_and_pep_to_3dhq
   H2O + Phosphoenolpyruvate + D-Erythrose 4-phosphate → 2 Phosphate + 3-Dehydroquinate  (cytoplasm)

21. QUINDH_reverse
   Nicotinamide adenine dinucleotide - reduced + 3-Dehydroquinate + 2 H+ → Nicotinamide adenine dinucleotide + Quinate  (cytoplasm)
   Genes: ydiB [b1692]

22. Quinate dehydrogenase, EC 1.1.1.24, 1.1.1.282
   Nicotinamide adenine dinucleotide + Quinate → Nicotinamide adenine dinucleotide - reduced + 2 H+ + 3-Dehydroquinate  (cytoplasm)
   Genes: ydiB [b1692]

23. SHK3Dr_reverse
   Shikimate + Nicotinamide adenine dinucleotide phosphate → Nicotinamide adenine dinucleotide phosphate - reduced + 3-Dehydroshikimate + H+  (cytoplasm)
   Genes: ydiB [b1692] or aroE [b3281]

Genes: pheA, tyrA, aroC, aroD, tyrB, aspC, ilvE, aroA, ydiB, aroE, aroK, aroL, tnaA, trpA, trpB